A KEGG organism pathway
Organism: Propioniciclava coleopterorum (Prokaryotes > Bacteria > Actinomycetota > Propioniciclava)
Genes are placed on KEGG's reference pathway by orthology. The organism may not use every step.
Only part of this genome's gene assignments is listed here. (part 4 of 4)

Further reactions
* UMP <=> Uridine. dUTP + Uridine <=> dUDP + UMP (R02332). Catalysed by uridine kinase: G7070_02450.
* D-Tagaturonate <=> D-Fructuronate (R11624, EC 5.1.2.7). Catalysed by tagaturonate epimerase: G7070_00730.
* 2-Polyprenyl-6-methoxy-1,4-benzoquinone <=> 2-Polyprenyl-3-methyl-6-methoxy-1,4-benzoquinone. 2-Polyprenyl-6-methoxy-1,4-benzoquinone + S-Adenosyl-L-methionine <=> 2-Polyprenyl-3-methyl-6-methoxy-1,4-benzoquinone + S-Adenosyl-L-homocysteine (R08774). Catalysed by demethylmenaquinone methyltransferase / 2-methoxy-6-polyprenyl-1,4-benzoquinol methylase: G7070_03385.
* Links Ubiquinol and Ubiquinone. 2 Ubiquinol + Oxygen + 4 H+ <=> 2 Ubiquinone + 2 H2O + 4 H+ (R11325, EC 7.1.1.7). Catalysed by cytochrome bd ubiquinol oxidase subunit I: G7070_10155; cytochrome bd ubiquinol oxidase subunit II: cydB (G7070_10150).
* Undecaprenyl-diphospho-N-acetylmuramoyl-L-alanyl-D-glutamyl-meso-2,6-diaminopimeloyl-D-alanyl-D-alanine <=> Undecaprenyl-diphospho-N-acetylmuramoyl-(N-acetylglucosamine)-L-alanyl-D-glutamyl-meso-2,6-diaminopimeloyl-D-alanyl-D-alanine. Undecaprenyl-diphospho-N-acetylmuramoyl-L-alanyl-D-glutamyl-meso-2,6-diaminopimeloyl-D-alanyl-D-alanine + UDP-N-acetyl-alpha-D-glucosamine <=> Undecaprenyl-diphospho-N-acetylmuramoyl-(N-acetylglucosamine)-L-alanyl-D-glutamyl-meso-2,6-diaminopimeloyl-D-alanyl-D-alanine + UDP (R05032, EC 2.4.1.227). Catalysed by UDP-N-acetylglucosamine--N-acetylmuramyl-(pentapeptide) pyrophosphoryl-undecaprenol N-acetylglucosamine transferase: murG (G7070_12695).
* Cellobiose <=> D-Glucose. Cellobiose + H2O <=> 2 D-Glucose (R00306, EC 3.2.1.21). Catalysed by beta-glucosidase: G7070_00790.
* Cellodextrin <=> Cellobiose. Cellodextrin + (n-2) H2O <=> (n-2) D-Glucose + Cellobiose (R02887, EC 3.2.1.21). Catalysed by beta-glucosidase: G7070_00790.
* beta-D-Glucoside <=> D-Glucose. beta-D-Glucoside + H2O <=> D-Glucose + ROH (R03527, EC 3.2.1.21). Catalysed by beta-glucosidase: G7070_00790.
* D-Glucarate <=> 5-Dehydro-4-deoxy-D-glucarate. D-Glucarate <=> 5-Dehydro-4-deoxy-D-glucarate + H2O (R02752, EC 4.2.1.40). Catalysed by glucarate dehydratase: gudD (G7070_00665).
* D-Glucarate <=> 2-Dehydro-3-deoxy-D-glucarate. D-Glucarate <=> 2-Dehydro-3-deoxy-D-glucarate + H2O (R08056, EC 4.2.1.40). Catalysed by glucarate dehydratase: gudD.
* L-Xylulose <=> L-Xylulose 1-phosphate. ATP + L-Xylulose <=> ADP + L-Xylulose 1-phosphate (R01902, EC 2.7.1.5). Catalysed by rhamnulokinase: G7070_06655.
* L-Xylulose 1-phosphate <=> Glycolaldehyde. L-Xylulose 1-phosphate <=> Glycerone phosphate + Glycolaldehyde (R01785, EC 4.1.2.19). Catalysed by rhamnulose-1-phosphate aldolase: G7070_06580.
* O-Succinyl-L-homoserine <=> 2-Oxobutanoate. O-Succinyl-L-homoserine + H2O <=> 2-Oxobutanoate + Succinate + Ammonia (R00999, EC 2.5.1.48). Catalysed by cystathionine gamma-synthase: metB.
* O-Succinyl-L-homoserine <=> L-Homocysteine. O-Succinyl-L-homoserine + Hydrogen sulfide <=> L-Homocysteine + Succinate (R01288, EC 2.5.1.48). Catalysed by cystathionine gamma-synthase: metB.
* 3-Hydroxyanthranilate <=> Cinnavalininate. 2 3-Hydroxyanthranilate + 4 Oxygen <=> Cinnavalininate + 2 Superoxide + 2 Hydrogen peroxide + 2 H+ (R02670, EC 1.11.1.6). Catalysed by catalase: G7070_05330.
* Nicotinate D-ribonucleotide <=> Deamino-NAD+. Deamino-NAD+ + H2O <=> AMP + Nicotinate D-ribonucleotide (R03004, EC 3.6.1.22). Catalysed by NAD+ diphosphatase: nudC (G7070_14705).
* Nicotinate D-ribonucleotide <=> Nicotinate D-ribonucleoside. Nicotinate D-ribonucleotide + H2O <=> Nicotinate D-ribonucleoside + Orthophosphate (R03346, EC 3.1.3.5). Catalysed by 5'-nucleotidase: G7070_13670.
* Nicotinate D-ribonucleoside <=> Nicotinate. Nicotinate D-ribonucleoside + Orthophosphate <=> Nicotinate + alpha-D-Ribose 1-phosphate + H+ (R02295, EC 2.4.2.1). Catalysed by purine-nucleoside phosphorylase: G7070_00880.
* dGDP <=> dGTP. dGTP + Pyruvate <=> dGDP + Phosphoenolpyruvate (R01858, EC 2.7.1.40). Catalysed by pyruvate kinase: pyk.
* dGDP <=> dGMP. ATP + dGMP <=> ADP + dGDP (R02090, EC 2.7.4.8). Catalysed by guanylate kinase: gmk.
* dCDP <=> dCMP. ATP + dCMP <=> ADP + dCDP (R01665, EC 2.7.4.25). Catalysed by CMP/dCMP kinase: cmk.
* Links Enzyme N6-(lipoyl)lysine + 4-Methyl-2-oxopentanoate and [Dihydrolipoyllysine-residue (2-methylpropanoyl)transferase] S-(3-methylbutanoyl)dihydrolipoyllysine. 4-Methyl-2-oxopentanoate + Enzyme N6-(lipoyl)lysine <=> [Dihydrolipoyllysine-residue (2-methylpropanoyl)transferase] S-(3-methylbutanoyl)dihydrolipoyllysine + CO2 (R01702, EC 1.2.4.4). Catalysed by 2-oxoisovalerate dehydrogenase E1 component subunit alpha: pdhA.
* L-Alanine <=> Pyruvate. L-Alanine + NAD+ + H2O <=> Pyruvate + Ammonia + NADH + H+ (R00396, EC 1.4.1.1). Catalysed by alanine dehydrogenase: ald (G7070_09495).
* Indole <=> L-Tryptophan. L-Serine + Indole <=> L-Tryptophan + H2O (R00674, EC 4.2.1.20). Catalysed by tryptophan synthase beta chain: trpB.
* Pyridoxal phosphate <=> Pyridoxamine phosphate. Pyridoxamine phosphate + H2O + Oxygen <=> Pyridoxal phosphate + Ammonia + Hydrogen peroxide (R00277, EC 1.4.3.5). Catalysed by pyridoxamine 5'-phosphate oxidase: pdxH.
* Pyridoxamine phosphate <=> Pyridoxamine. ATP + Pyridoxamine <=> ADP + Pyridoxamine phosphate (R02493, EC 2.7.1.35). Catalysed by pyridoxine kinase: pdxY.
* O-Phospho-L-serine <=> L-Cysteine. O-Phospho-L-serine + Hydrogen sulfide <=> L-Cysteine + Orthophosphate (R07274, EC 2.5.1.47). Catalysed by cysteine synthase: cysK.
* Androstenedione <=> Androsta-1,4-diene-3,17-dione. Androstenedione + Acceptor <=> Androsta-1,4-diene-3,17-dione + Reduced acceptor (R09884, EC 1.3.99.4). Catalysed by 3-oxosteroid 1-dehydrogenase: G7070_03450.
* Thymine <=> Thymidine. Thymidine + Orthophosphate <=> Thymine + 2-Deoxy-D-ribose 1-phosphate (R01570, EC 2.4.2.4). Catalysed by thymidine phosphorylase: G7070_09815.
* Thymidine <=> dTMP. ATP + Thymidine <=> ADP + dTMP (R01567, EC 2.7.1.21). Catalysed by thymidine kinase: G7070_15595.
* Thymidine <=> dTMP. dTMP + H2O <=> Thymidine + Orthophosphate (R01569, EC 3.1.3.5). Catalysed by 5'-nucleotidase: G7070_13670.
* Biotin <=> Biotinyl-5'-AMP. ATP + Biotin <=> Diphosphate + Biotinyl-5'-AMP (R01074, EC 6.3.4.15). Catalysed by BirA family transcriptional regulator, biotin operon repressor / biotin---[acetyl-CoA-carboxylase] ligase: G7070_02390.
* Biotinyl-5'-AMP <=> Holo-[carboxylase]. Biotinyl-5'-AMP + Apo-[carboxylase] <=> AMP + Holo-[carboxylase] (R05145, EC 6.3.4.15). Catalysed by BirA family transcriptional regulator, biotin operon repressor / biotin---[acetyl-CoA-carboxylase] ligase: G7070_02390.
* ADP-glucose <=> alpha-Maltose 1-phosphate. ADP-glucose + D-Glucose 1-phosphate <=> ADP + alpha-Maltose 1-phosphate (R11530, EC 2.4.1.342). Catalysed by alpha-maltose-1-phosphate synthase: glgA (G7070_11880).
* Starch <=> Dextrin. Starch <=> Dextrin + Maltose (R02112, EC 3.2.1.133). Catalysed by cyclomaltodextrinase / maltogenic alpha-amylase / neopullulanase: G7070_00300.
* Cyclomaltodextrin <=> Maltodextrin. Cyclomaltodextrin + H2O <=> Maltodextrin (R03122, EC 3.2.1.54). Catalysed by cyclomaltodextrinase / maltogenic alpha-amylase / neopullulanase: G7070_00300.
* Maltodextrin <=> Maltose. Maltodextrin + H2O <=> Maltose (R11262, EC 3.2.1.133). Catalysed by cyclomaltodextrinase / maltogenic alpha-amylase / neopullulanase: G7070_00300.
* Maltose <=> D-Glucose. Amylose + n D-Glucose <=> n Maltose (R05196, EC 2.4.1.25). Catalysed by 4-alpha-glucanotransferase: malQ.
* Naringenin <=> Naringenin 7-O-beta-D-glucoside. Naringenin 7-O-beta-D-glucoside + H2O <=> Naringenin + beta-D-Glucose (R13081, EC 3.2.1.21). Catalysed by beta-glucosidase: G7070_00790.
* (S)-4-Hydroxymandelonitrile <=> Dhurrin. Dhurrin + H2O <=> (S)-4-Hydroxymandelonitrile + beta-D-Glucose (R10035, EC 3.2.1.21). Catalysed by beta-glucosidase: G7070_00790.
* S-(Hydroxymethyl)glutathione <=> S-Formylglutathione. S-(Hydroxymethyl)glutathione + NAD+ <=> S-Formylglutathione + NADH + H+ (R06983, EC 1.1.1.284). Catalysed by S-(hydroxymethyl)glutathione dehydrogenase / alcohol dehydrogenase: G7070_00200.
* 5-Oxoproline <=> L-Glutamate. ATP + 5-Oxoproline + 2 H2O <=> ADP + Orthophosphate + L-Glutamate (R00251, EC 3.5.2.9). Catalysed by 5-oxoprolinase (ATP-hydrolysing) subunit A: G7070_06505.
* Propanoate <=> Propanoyl-CoA. Acetyl-CoA + Propanoate <=> Acetate + Propanoyl-CoA (R00928, EC 2.8.3.1). Catalysed by propionate CoA-transferase: G7070_01215.
* Propanoate <=> Propanoyl phosphate. ATP + Propanoate <=> ADP + Propanoyl phosphate (R01353, EC 2.7.2.1). Catalysed by acetate kinase: G7070_09025.
* D-Tagatose 6-phosphate <=> D-Tagatose 1,6-bisphosphate. D-Tagatose 6-phosphate + ATP <=> D-Tagatose 1,6-bisphosphate + ADP (R03236, EC 2.7.1.11). Catalysed by 6-phosphofructokinase 2: G7070_03980.
* D-Tagatose 6-phosphate <=> D-Tagatose 1,6-bisphosphate. CTP + D-Tagatose 6-phosphate <=> CDP + D-Tagatose 1,6-bisphosphate (R03237, EC 2.7.1.11). Catalysed by 6-phosphofructokinase 2: G7070_03980.
* D-Tagatose 6-phosphate <=> D-Tagatose 1,6-bisphosphate. UTP + D-Tagatose 6-phosphate <=> UDP + D-Tagatose 1,6-bisphosphate (R03238, EC 2.7.1.11). Catalysed by 6-phosphofructokinase 2: G7070_03980.
* D-Tagatose 6-phosphate <=> D-Tagatose 1,6-bisphosphate. ITP + D-Tagatose 6-phosphate <=> IDP + D-Tagatose 1,6-bisphosphate (R03239, EC 2.7.1.11). Catalysed by 6-phosphofructokinase 2: G7070_03980.
* Glycerone <=> Glycerone phosphate. Phosphoenolpyruvate + Glycerone <=> Pyruvate + Glycerone phosphate (R01012, EC 2.7.1.121). Catalysed by phosphoenolpyruvate---glycerone phosphotransferase subunit DhaK: dhaK (G7070_13250); phosphoenolpyruvate---glycerone phosphotransferase subunit DhaL: dhaL (G7070_13255).
* 3,4-Dihydroxymandelaldehyde <=> 3,4-Dihydroxyphenylethyleneglycol. 3,4-Dihydroxyphenylethyleneglycol + NAD+ <=> 3,4-Dihydroxymandelaldehyde + NADH + H+ (R04880, EC 1.1.1.1). Catalysed by S-(hydroxymethyl)glutathione dehydrogenase / alcohol dehydrogenase: G7070_00200.
* L-Glutamate 5-semialdehyde <=> L-Glutamate. L-Glutamate 5-semialdehyde + NAD+ + H2O <=> L-Glutamate + NADH + H+ (R00245, EC 1.2.1.88). Catalysed by 1-pyrroline-5-carboxylate dehydrogenase: pruA.
* UDP-L-arabinose <=> UDP-L-arabinofuranose (R09009, EC 5.4.99.9). Catalysed by UDP-galactopyranose mutase: glf.
* Lactose <=> alpha-D-Glucose + D-Galactose. Lactose + H2O <=> alpha-D-Glucose + D-Galactose (R01678, EC 3.2.1.23). Catalysed by beta-galactosidase: G7070_05735.
* sn-Glycerol 3-phosphate <=> Glycerol. sn-Glycerol 3-phosphate + H2O <=> Glycerol + Orthophosphate (R00841, EC 3.1.3.21). Catalysed by glycerol-1-phosphatase: G7070_14360.
* 1,2-Diacyl-sn-glycerol <=> Phosphatidate. ATP + 1,2-Diacyl-sn-glycerol <=> ADP + Phosphatidate (R02240, EC 2.7.1.107). Catalysed by diacylglycerol kinase (ATP): G7070_15085.
* 1,2-Diacyl-sn-glycerol <=> 1,2-Diacyl-3-alpha-D-glucosyl-sn-glycerol. UDP-glucose + 1,2-Diacyl-sn-glycerol <=> UDP + 1,2-Diacyl-3-alpha-D-glucosyl-sn-glycerol (R10850, EC 2.4.1.337). Catalysed by 1,2-diacylglycerol 3-alpha-glucosyltransferase: G7070_06030.
* N-Acetyl-D-glucosamine 6-phosphate <=> D-Glucosamine 6-phosphate. N-Acetyl-D-glucosamine 6-phosphate + H2O <=> D-Glucosamine 6-phosphate + Acetate (R02059, EC 3.5.1.25). Catalysed by N-acetylglucosamine-6-phosphate deacetylase: G7070_10375.
* N-Acetyl-D-glucosamine 6-phosphate <=> N-Acetyl-D-mannosamine 6-phosphate (R02087, EC 5.1.3.9). Catalysed by N-acylglucosamine-6-phosphate 2-epimerase: G7070_08755.
* N-Acetyl-D-glucosamine 6-phosphate <=> N-Acetylmuramic acid 6-phosphate. (R)-Lactate + N-Acetyl-D-glucosamine 6-phosphate <=> N-Acetylmuramic acid 6-phosphate + H2O (R08555, EC 4.2.1.126). Catalysed by N-acetylmuramic acid 6-phosphate etherase: murQ (G7070_15415).
* Globotriaosylceramide <=> Globoside. H2O + Globoside <=> N-Acetyl-D-galactosamine + Globotriaosylceramide (R05963, EC 3.2.1.52). Catalysed by hexosaminidase: G7070_03805.
* GM3 <=> GM2. GM2 + H2O <=> GM3 + N-Acetyl-D-galactosamine (R06004, EC 3.2.1.52). Catalysed by hexosaminidase: G7070_03805.
* Pectate <=> 4-(4-Deoxy-alpha-D-gluc-4-enuronosyl)-D-galacturonate. Pectate <=> 4-(4-Deoxy-alpha-D-gluc-4-enuronosyl)-D-galacturonate + Pectate (R02361, EC 4.2.2.2). Catalysed by pectate lyase: G7070_09965.
* 5-Dehydro-4-deoxy-D-glucuronate <=> (4S)-4,6-Dihydroxy-2,5-dioxohexanoate (R04383, EC 5.3.1.17). Catalysed by 4-deoxy-L-threo-5-hexosulose-uronate ketol-isomerase: kduI (G7070_11025).
* CDP-diacylglycerol <=> Phosphatidylglycerophosphate. CDP-diacylglycerol + sn-Glycerol 3-phosphate <=> CMP + Phosphatidylglycerophosphate (R01801, EC 2.7.8.5). Catalysed by CDP-diacylglycerol---glycerol-3-phosphate 3-phosphatidyltransferase: pgsA (G7070_15295).
* Cardiolipin <=> Phosphatidylglycerol. 2 Phosphatidylglycerol <=> Cardiolipin + Glycerol (R07390, EC 2.7.8.-). Catalysed by cardiolipin synthase A/B: G7070_07980.
* D-Glucose 6-phosphate <=> D-Glucose. ATP + D-Glucose <=> ADP + D-Glucose 6-phosphate (R00299, EC 2.7.1.2). Catalysed by glucokinase: G7070_08760, G7070_14010, G7070_16120, G7070_16965.
* D-Glucose 6-phosphate <=> D-Fructose 6-phosphate (R00771, EC 5.3.1.9). Catalysed by glucose-6-phosphate isomerase: pgi.
* Lactosylceramide <=> Glucosylceramide. Lactosylceramide + H2O <=> Glucosylceramide + D-Galactose (R03355, EC 3.2.1.23). Catalysed by beta-galactosidase: G7070_05735.
* Lactosylceramide sulfate <=> Gangliotriaosylceramide-II3 sulfate. Gangliotriaosylceramide-II3 sulfate + H2O <=> Lactosylceramide sulfate + N-Acetyl-D-galactosamine (R12963, EC 3.2.1.52). Catalysed by hexosaminidase: G7070_03805.
* Cys-Gly <=> Glycine + L-Cysteine. Cys-Gly + H2O <=> L-Cysteine + Glycine (R00899, EC 3.4.11.1, 3.4.11.2). Catalysed by leucyl aminopeptidase: G7070_12310; aminopeptidase N: pepN (G7070_01310).
* R-S-Cysteinylglycine <=> S-Substituted L-cysteine. R-S-Cysteinylglycine + H2O <=> S-Substituted L-cysteine + Glycine (R04951, EC 3.4.11.1, 3.4.11.2). Catalysed by leucyl aminopeptidase: G7070_12310; aminopeptidase N: pepN.
* L-Fuculose 1-phosphate <=> Glycerone phosphate. L-Fuculose 1-phosphate <=> Glycerone phosphate + (S)-Lactaldehyde (R02262, EC 4.1.2.17). Catalysed by L-fuculose-phosphate aldolase: G7070_17145.
* 4-Hydroxy-2-oxoglutarate <=> Glyoxylate. 4-Hydroxy-2-oxoglutarate <=> Pyruvate + Glyoxylate (R00470, EC 4.1.3.42). Catalysed by 2-dehydro-3-deoxyphosphogluconate aldolase / (4S)-4-hydroxy-2-oxoglutarate aldolase: G7070_10680.
* ITP <=> IMP. ITP + H2O <=> IMP + Diphosphate (R00720, EC 3.6.1.66). Catalysed by XTP/dITP diphosphohydrolase: rdgB.
* ITP <=> IDP. ATP + IDP <=> ADP + ITP (R00722, EC 2.7.4.6). Catalysed by nucleoside-diphosphate kinase: ndk.
* Ethanol <=> Acetaldehyde. Ethanol + NAD+ <=> Acetaldehyde + NADH + H+ (R00754, EC 1.1.1.1). Catalysed by S-(hydroxymethyl)glutathione dehydrogenase / alcohol dehydrogenase: G7070_00200.
* Butanal <=> Butanoyl-CoA. Butanal + CoA + NAD+ <=> Butanoyl-CoA + NADH + H+ (R01172, EC 1.2.1.10). Catalysed by acetaldehyde dehydrogenase: G7070_02145.
* D-Xylose <=> Xylitol. Xylitol + Oxygen <=> D-Xylose + Hydrogen peroxide (R07152, EC 1.1.3.41). Catalysed by alditol oxidase: G7070_07435.
* Cob(I)alamin <=> Cobamide coenzyme. ATP + Cob(I)alamin <=> Triphosphate + Cobamide coenzyme (R01492, EC 2.5.1.17). Catalysed by cob(I)alamin adenosyltransferase: cobO.
* Deoxycytidine <=> dCMP. dCMP + H2O <=> Deoxycytidine + Orthophosphate (R01664, EC 3.1.3.5). Catalysed by 5'-nucleotidase: G7070_13670.
* Pyridoxal <=> Pyridoxamine. Pyridoxamine + H2O + Oxygen <=> Pyridoxal + Ammonia + Hydrogen peroxide (R01710, EC 1.4.3.5). Catalysed by pyridoxamine 5'-phosphate oxidase: pdxH.
* Pyridoxal <=> Pyridoxine. Pyridoxine + Oxygen <=> Pyridoxal + Hydrogen peroxide (R01711, EC 1.4.3.5). Catalysed by pyridoxamine 5'-phosphate oxidase: pdxH.
* (R)-S-Lactoylglutathione <=> (R)-Lactate. (R)-S-Lactoylglutathione + H2O <=> Glutathione + (R)-Lactate (R01736, EC 3.1.2.6). Catalysed by hydroxyacylglutathione hydrolase: G7070_16550.
* O-Acetyl-L-homoserine <=> L-Homocysteine. O-Acetyl-L-homoserine + Thiosulfate + Thioredoxin + H+ <=> L-Homocysteine + Sulfite + Thioredoxin disulfide + Acetate (R02026). Catalysed by cystathionine gamma-synthase: metB.
* Nicotinamide-beta-riboside <=> Nicotinamide. Nicotinamide-beta-riboside + Orthophosphate <=> Nicotinamide + alpha-D-Ribose 1-phosphate (R02294, EC 2.4.2.1). Catalysed by purine-nucleoside phosphorylase: G7070_00880.
* Nicotinamide-beta-riboside <=> Nicotinamide D-ribonucleotide. Nicotinamide D-ribonucleotide + H2O <=> Nicotinamide-beta-riboside + Orthophosphate (R02323, EC 3.1.3.5). Catalysed by 5'-nucleotidase: G7070_13670.
* Nicotinamide D-ribonucleotide <=> NAD+. NAD+ + H2O <=> AMP + Nicotinamide D-ribonucleotide (R00103, EC 3.6.1.22). Catalysed by NAD+ diphosphatase: nudC.
* L-Rhamnose <=> L-Rhamnulose (R02437, EC 5.3.1.14). Catalysed by L-rhamnose isomerase / sugar isomerase: rhaI (G7070_06665).
* L-Rhamnulose <=> L-Rhamnulose 1-phosphate. ATP + L-Rhamnulose <=> ADP + L-Rhamnulose 1-phosphate (R03014, EC 2.7.1.5). Catalysed by rhamnulokinase: G7070_06655.
* L-Rhamnulose 1-phosphate <=> Glycerone phosphate. L-Rhamnulose 1-phosphate <=> Glycerone phosphate + (S)-Lactaldehyde (R02263, EC 4.1.2.19). Catalysed by rhamnulose-1-phosphate aldolase: G7070_06580.
* Deoxycytidine <=> Deoxyuridine. Deoxycytidine + H2O <=> Deoxyuridine + Ammonia (R02485, EC 3.5.4.5). Catalysed by cytidine deaminase: G7070_13390.
* Deoxyuridine <=> dUMP. ATP + Deoxyuridine <=> ADP + dUMP (R02099, EC 2.7.1.21). Catalysed by thymidine kinase: G7070_15595.
* Deoxyuridine <=> dUMP. dUMP + H2O <=> Deoxyuridine + Orthophosphate (R02102, EC 3.1.3.5). Catalysed by 5'-nucleotidase: G7070_13670.
* Deoxyuridine <=> Uracil. Deoxyuridine + Orthophosphate <=> Uracil + 2-Deoxy-D-ribose 1-phosphate (R02484, EC 2.4.2.4, 2.4.2.1). Catalysed by thymidine phosphorylase: G7070_09815; purine-nucleoside phosphorylase: G7070_00880.
* beta-D-Fructose 6-phosphate <=> alpha-D-Glucose 6-phosphate. alpha-D-Glucose 6-phosphate <=> beta-D-Fructose 6-phosphate (R02740, EC 5.3.1.9). Catalysed by glucose-6-phosphate isomerase: pgi.
* 2-Deoxy-D-ribose 5-phosphate <=> D-Glyceraldehyde 3-phosphate. 2-Deoxy-D-ribose 5-phosphate <=> D-Glyceraldehyde 3-phosphate + Acetaldehyde (R01066, EC 4.1.2.4). Catalysed by deoxyribose-phosphate aldolase: G7070_03990.
* UDP-N-acetylmuramoyl-L-alanine <=> UDP-N-acetylmuramoyl-L-alanyl-D-glutamate. ATP + UDP-N-acetylmuramoyl-L-alanine + D-Glutamate <=> ADP + Orthophosphate + UDP-N-acetylmuramoyl-L-alanyl-D-glutamate (R02783, EC 6.3.2.9). Catalysed by UDP-N-acetylmuramoylalanine--D-glutamate ligase: G7070_12685.
* MurAc(oyl-L-Ala-D-gamma-Glu-L-Lys-D-Ala-D-Ala)-diphospho-undecaprenol <=> Undecaprenyl-diphospho-N-acetylmuramoyl-(N-acetylglucosamine)-L-alanyl-gamma-D-glutamyl-L-lysyl-D-alanyl-D-alanine. MurAc(oyl-L-Ala-D-gamma-Glu-L-Lys-D-Ala-D-Ala)-diphospho-undecaprenol + UDP-N-acetyl-alpha-D-glucosamine <=> Undecaprenyl-diphospho-N-acetylmuramoyl-(N-acetylglucosamine)-L-alanyl-gamma-D-glutamyl-L-lysyl-D-alanyl-D-alanine + UDP (R05662, EC 2.4.1.227). Catalysed by UDP-N-acetylglucosamine--N-acetylmuramyl-(pentapeptide) pyrophosphoryl-undecaprenol N-acetylglucosamine transferase: murG.
* XTP <=> Xanthosine 5'-phosphate. XTP + H2O <=> Xanthosine 5'-phosphate + Diphosphate (R02720, EC 3.6.1.66). Catalysed by XTP/dITP diphosphohydrolase: rdgB.
* 3-Mercaptolactate <=> Mercaptopyruvate. 3-Mercaptolactate + NAD+ <=> Mercaptopyruvate + NADH + H+ (R03104, EC 1.1.1.27). Catalysed by L-lactate dehydrogenase: G7070_08745.
* UDP-N-acetylmuramoyl-L-alanine <=> UDP-N-acetylmuramate. ATP + UDP-N-acetylmuramate + L-Alanine <=> ADP + Orthophosphate + UDP-N-acetylmuramoyl-L-alanine (R03193, EC 6.3.2.8). Catalysed by UDP-N-acetylmuramate--alanine ligase: murC (G7070_12700).
* O-Acetyl-L-homoserine <=> L-Cystathionine. O-Acetyl-L-homoserine + L-Cysteine <=> L-Cystathionine + Acetate (R03217, EC 2.5.1.48). Catalysed by cystathionine gamma-synthase: metB.
* Carbamate <=> Carbamoyl phosphate. ATP + Carbamate <=> ADP + Carbamoyl phosphate (R01395, EC 6.3.5.5). Catalysed by carbamoyl-phosphate synthase large subunit: carB; carbamoyl-phosphate synthase small subunit: carA.
* D-Allose 6-phosphate <=> D-Allulose 6-phosphate (R09030, EC 5.3.1.6). Catalysed by ribose 5-phosphate isomerase B: rpiB.
* L-Selenocysteine <=> L-Alanine + Hydrogen selenide. L-Selenocysteine + Reduced acceptor <=> Hydrogen selenide + L-Alanine + Acceptor (R03599, EC 4.4.1.16). Catalysed by cysteine desulfurase / selenocysteine lyase: sufS (G7070_12980).
* Glutaminyl-tRNA <=> L-Glutamine. ATP + L-Glutamine + tRNA(Gln) <=> AMP + Diphosphate + Glutaminyl-tRNA (R03652, EC 6.1.1.18). Catalysed by glutaminyl-tRNA synthetase: G7070_09635.
* Glutaminyl-tRNA <=> L-Glutamyl-tRNA(Gln). Glutaminyl-tRNA + L-Glutamate + Orthophosphate + ADP <=> L-Glutamyl-tRNA(Gln) + L-Glutamine + ATP + H2O (R03905, EC 6.3.5.7). Catalysed by aspartyl-tRNA(Asn)/glutamyl-tRNA(Gln) amidotransferase subunit A: gatA (G7070_16800); aspartyl-tRNA(Asn)/glutamyl-tRNA(Gln) amidotransferase subunit B: gatB (G7070_16795).
* Globoside <=> alpha-D-Galactosyl-(1->4)-beta-D-galactosyl-(1->4)-beta-D-glucosyl-(1<->1)-ceramide. alpha-D-Galactosyl-(1->4)-beta-D-galactosyl-(1->4)-beta-D-glucosyl-(1<->1)-ceramide + N-Acetyl-D-galactosamine <=> Globoside + H2O (R04184, EC 3.2.1.52). Catalysed by hexosaminidase: G7070_03805.
* N-Acetyl-D-galactosaminyl-(N-acetylneuraminyl)-D-galactosyl-D-glucosylceramide <=> GM3. N-Acetyl-D-galactosaminyl-(N-acetylneuraminyl)-D-galactosyl-D-glucosylceramide + H2O <=> GM3 + N-Acetyl-D-galactosamine (R04586, EC 3.2.1.52). Catalysed by hexosaminidase: G7070_03805.
* L-Selenocysteine <=> L-Selenocystathionine. O-Phosphorylhomoserine + L-Selenocysteine <=> L-Selenocystathionine + Orthophosphate (R04944, EC 2.5.1.48). Catalysed by cystathionine gamma-synthase: metB.
* L-Selenocysteine <=> L-Selenocystathionine. O-Succinyl-L-homoserine + L-Selenocysteine <=> L-Selenocystathionine + Succinate (R04946, EC 2.5.1.48). Catalysed by cystathionine gamma-synthase: metB.
* GA2 <=> Lactosylceramide. GA2 + H2O <=> Lactosylceramide + N-Acetyl-D-galactosamine (R03492, EC 3.2.1.52). Catalysed by hexosaminidase: G7070_03805.
* trans-3-Chloroallyl aldehyde <=> trans-3-Chloro-2-propene-1-ol. trans-3-Chloro-2-propene-1-ol + NAD+ <=> trans-3-Chloroallyl aldehyde + NADH + H+ (R05233, EC 1.1.1.1). Catalysed by S-(hydroxymethyl)glutathione dehydrogenase / alcohol dehydrogenase: G7070_00200.
* cis-3-Chloroallyl aldehyde <=> cis-3-Chloro-2-propene-1-ol. cis-3-Chloro-2-propene-1-ol + NAD+ <=> cis-3-Chloroallyl aldehyde + NADH + H+ (R05234, EC 1.1.1.1). Catalysed by S-(hydroxymethyl)glutathione dehydrogenase / alcohol dehydrogenase: G7070_00200.
* Chloroacetic acid <=> Glycolate. Chloroacetic acid + H2O <=> Glycolate + Hydrochloric acid (R05287, EC 3.8.1.2). Catalysed by 2-haloacid dehalogenase: G7070_01010.
* 3-Fluoro-cis,cis-muconate <=> 4-Fluoromuconolactone (R08116, EC 5.5.1.1). Catalysed by muconate cycloisomerase: G7070_17325.
* Linamarin <=> Acetone cyanohydrin. Linamarin + H2O <=> Acetone cyanohydrin + beta-D-Glucose (R10040, EC 3.2.1.21). Catalysed by beta-glucosidase: G7070_00790.
* Daidzin <=> Daidzein. Daidzin + H2O <=> Daidzein + beta-D-Glucose (R13051, EC 3.2.1.21). Catalysed by beta-glucosidase: G7070_00790.

Other genes on the map
* atpB (G7070_14955): F-type H+-transporting ATPase subunit a [K02108]
* G7070_14970: F0F1 ATP synthase subunit delta [K02113]
* G7070_14990: F0F1 ATP synthase subunit epsilon [K02114]
* ctaD (G7070_12365): cytochrome c oxidase subunit I [K02274; EC 7.1.1.9]
* ctaD (G7070_15225): cytochrome c oxidase subunit I [K02274; EC 7.1.1.9]
* coxB (G7070_12360): cytochrome c oxidase subunit II [K02275; EC 7.1.1.9]
* nagB (G7070_08480): glucosamine-6-phosphate deaminase [K02564; EC 3.5.99.6]
* G7070_12390: Rieske 2Fe-2S domain-containing protein [K03890; EC 7.1.1.8]
* dacB (G7070_05175): serine-type D-Ala-D-Ala carboxypeptidase/endopeptidase (penicillin-binding protein 4) [K07259; EC 3.4.16.4, 3.4.21.-]
* G7070_08575: M15 family metallopeptidase [K07260; EC 3.4.17.14]
* G7070_13110: M15 family metallopeptidase [K07260; EC 3.4.17.14]
* G7070_10600: glucose 1-dehydrogenase [K22969; EC 1.1.1.47]

Name of this pathway: Metabolic pathways - Propioniciclava coleopterorum
KEGG pathway prv01100

Modules complete in this genome
* Cysteine biosynthesis, serine => cysteine (M00021)
* Shikimate pathway, phosphoenolpyruvate + erythrose-4P => chorismate (M00022)
* Phenylalanine biosynthesis, chorismate => phenylpyruvate => phenylalanine (M00024)
* Tyrosine biosynthesis, chorismate => HPP => tyrosine (M00025)
* Ornithine biosynthesis, glutamate => ornithine (M00028)
* Adenine ribonucleotide biosynthesis, IMP => ADP,ATP (M00049)
* Deoxyribonucleotide biosynthesis, ADP/GDP/CDP/UDP => dATP/dGTP/dCTP/dUTP (M00053)
* beta-Oxidation, acyl-CoA synthesis (M00086)
* NADH:quinone oxidoreductase, prokaryotes (M00144)
* Pentose phosphate pathway, non-oxidative phase, fructose-6P => ribose-5P (M00007)
* Proline biosynthesis, glutamate => proline (M00015)
* Coenzyme A biosynthesis, pantothenate => CoA (M00120)
* Propanoyl-CoA metabolism, propanoyl-CoA => succinyl-CoA (M00741)
* Cytochrome bc1 complex respiratory unit (M00151)
* Cytochrome c oxidase, prokaryotes (M00155)
* UDP-Glc biosynthesis, Glc => UDP-Glc (M00549)
* Dissimilatory nitrate reduction, nitrate => ammonia (M00530)
* Phosphate acetyltransferase-acetate kinase pathway, acetyl-CoA => acetate (M00579)
* Leucine biosynthesis, 2-oxoisovalerate => 2-oxoisocaproate (M00432)
* CAM (Crassulacean acid metabolism), dark (M00168)
* Pyruvate oxidation, pyruvate => acetyl-CoA (M00307)
* Arginine biosynthesis, ornithine => arginine (M00844)
* dTDP-L-Rha biosynthesis, Glc-1P => dTDP-L-Rha (M00793)
* Lipoic acid biosynthesis, plants and bacteria, octanoyl-ACP => dihydrolipoyl-E2/H (M00881)
* Pyrimidine deoxyribonucleotide biosynthesis, UDP => dTTP (M00938)
* UDP-GlcNAc biosynthesis, prokaryotes, Fru-6P => UDP-GlcNAc (M00909)
* UDP-Galf biosynthesis, UDP-Glc => UDP-Galf (M01004)
* GDP-Man biosynthesis, Fru-6P => GDP-Man (M01000)

Related pathways
* Glycolysis / Gluconeogenesis; Citrate cycle (TCA cycle); Pentose phosphate pathway; Pentose and glucuronate interconversions; Fructose and mannose metabolism; Galactose metabolism; Ascorbate and aldarate metabolism; Fatty acid biosynthesis; Fatty acid degradation; Mycolic acid biosynthesis; Ubiquinone and other terpenoid-quinone biosynthesis; Oxidative phosphorylation; Arginine biosynthesis; Purine metabolism; Pyrimidine metabolism; Alanine, aspartate and glutamate metabolism; Glycine, serine and threonine metabolism; Monobactam biosynthesis; Cysteine and methionine metabolism; Valine, leucine and isoleucine degradation; Valine, leucine and isoleucine biosynthesis; Lysine biosynthesis; Lysine degradation; Arginine and proline metabolism; Carbapenem biosynthesis; Histidine metabolism; Tyrosine metabolism; Phenylalanine metabolism; Chlorocyclohexane and chlorobenzene degradation; Benzoate degradation; Tryptophan metabolism; Phenylalanine, tyrosine and tryptophan biosynthesis; Novobiocin biosynthesis; Taurine and hypotaurine metabolism; Selenocompound metabolism; Cyanoamino acid metabolism; D-Amino acid metabolism; Glutathione metabolism; Starch and sucrose metabolism; Other glycan degradation; Other types of O-glycan biosynthesis; Mannose type O-glycan biosynthesis; Amino sugar and nucleotide sugar metabolism; Streptomycin biosynthesis; Polyketide sugar unit biosynthesis; Acarbose and validamycin biosynthesis; O-Antigen nucleotide sugar biosynthesis; O-Antigen repeat unit biosynthesis; Exopolysaccharide biosynthesis; Peptidoglycan biosynthesis; Teichoic acid biosynthesis; Glycerolipid metabolism; Inositol phosphate metabolism; Glycerophospholipid metabolism; Arabinogalactan biosynthesis - Mycobacterium; alpha-Linolenic acid metabolism; Sphingolipid metabolism; Pyruvate metabolism; Dioxin degradation; Xylene degradation; Toluene degradation; Chloroalkane and chloroalkene degradation; Naphthalene degradation; Glyoxylate and dicarboxylate metabolism; Propanoate metabolism; Styrene degradation; Butanoate metabolism; C5-Branched dibasic acid metabolism; One carbon pool by folate; Methane metabolism; Carbon fixation by Calvin cycle; Other carbon fixation pathways; Thiamine metabolism; Riboflavin metabolism; Vitamin B6 metabolism; Nicotinate and nicotinamide metabolism; Pantothenate and CoA biosynthesis; Biotin metabolism; Lipoic acid metabolism; Folate biosynthesis; Porphyrin metabolism; Terpenoid backbone biosynthesis; Nitrogen metabolism; Sulfur metabolism; Degradation of flavonoids; Biosynthesis of various plant secondary metabolites; Biosynthesis of unsaturated fatty acids; Biosynthesis of type II polyketide products
